De Novo Triacylglycerol Biosynthesis TG(a-25:0/a-15:0/16:0) (SMP0039146, PW040050)

Organism: Homo sapiens
Category: Metabolic

Description:
A triglyceride (TG, triacylglycerol, TAG, or triacylglyceride) is an ester derived from glycerol and three fatty acids. Triglycerides are the main constituents of body fat in humans and other animals, as well as vegetable fat. They are also present in the blood to enable the bidirectional transference of adipose fat and blood glucose from the liver, and are a major component of human skin oils. (Wikipedia) De novo biosynthesis of triglycerides is also known as the phosphatidic acid pathway, and it is mainly associated with the liver and adipose tissue. All membrane-localized enzymes are coloured dark green in the image. First, dihydroxyacetone phosphate (or glycerone phosphate) from glycolysis is used by the cytosolic enzyme glycerol-3-phosphate dehydrogenase [NAD(+)] to synthesize sn-glycerol 3-phosphate. Second, the mitochondrial outer membrane enzyme glycerol-3-phosphate acyltransferase esterifies an acyl-group to the sn-1 position of sn-glycerol 3-phosphate to form 1-acyl-sn-glycerol 3-phosphate (lysophosphatidic acid or LPA). The next three steps are localized to the endoplasmic reticulum membrane. The enzyme 1-acyl-sn-glycerol-3-phosphate acyltransferase converts LPA into phosphatidic acid (1,2-diacyl-sn-glycerol 3-phosphate) by esterifying an acyl-group to the sn-2 position of the glycerol backbone. Next, magnesium-dependent phosphatidate phosphatase catalyzes the conversion of phosphatidic acid into diacylglycerol. Last, the enzyme diacylglycerol O-acyltransferase synthesizes triacylglycerol from diacylglycerol and a fatty acyl-CoA.

Proteins:
Glycerol-3-phosphate acyltransferase 1, mitochondrial (GPAM, Q9HCL2); Glycerol-3-phosphate dehydrogenase [NAD(+)], cytoplasmic (GPD1, P21695); 1-acyl-sn-glycerol-3-phosphate acyltransferase alpha (AGPAT1, Q99943); Diacylglycerol O-acyltransferase 1 (DGAT1, O75907); Phosphatidate phosphatase LPIN1 (LPIN1, Q14693)

Metabolites:
Anteisopentacosanoyl-CoA; Anteisopentadecanoyl-CoA; Coenzyme A; DG(a-25:0/a-15:0/0:0); Dihydroxyacetone phosphate; Glycerol 3-phosphate; Hydrogen Ion; LPA(a-25:0/0:0); NAD; NADH; PA(a-25:0/a-15:0); Palmityl-CoA; Phosphate; TG(a-25:0/a-15:0/16:0); Water

Reactions and transport:
1. NADH + Dihydroxyacetone phosphate + Hydrogen Ion => NAD + Glycerol 3-phosphate; enzyme: Glycerol-3-phosphate dehydrogenase [NAD(+)], cytoplasmic (GPD1)
2. Anteisopentacosanoyl-CoA + Glycerol 3-phosphate => Coenzyme A + LPA(a-25:0/0:0); enzyme: Glycerol-3-phosphate acyltransferase 1, mitochondrial (GPAM)
3. LPA(a-25:0/0:0) + Anteisopentadecanoyl-CoA => Coenzyme A + PA(a-25:0/a-15:0); enzyme: 1-acyl-sn-glycerol-3-phosphate acyltransferase alpha (AGPAT1)
4. Water + PA(a-25:0/a-15:0) => DG(a-25:0/a-15:0/0:0) + Phosphate; enzyme: Phosphatidate phosphatase LPIN1 (LPIN1)
5. Palmityl-CoA + DG(a-25:0/a-15:0/0:0) => Coenzyme A + TG(a-25:0/a-15:0/16:0); enzyme: Diacylglycerol O-acyltransferase 1 (DGAT1)

Linked pathways:
Glycolysis via Dihydroxyacetone phosphate

References:
PMID 18238778, PMID 21873652, PMID 16214399, PMID 8944226, PMID 24549054, PMID 7772607, PMID 14702039, PMID 17974005